One subsystem of EMBL GEMs bacterium SIT6, a genome-scale metabolic model of bacterium SIT6: 5 reactions and 1 gene.
The model file names no subsystems; reactions are grouped by the subsystem or pathway that their identifiers have in BiGG, VMH, KEGG or MetaCyc, so a group may be only a fragment of its pathway.

- H+ + Nicotinamide adenine dinucleotide - reduced + O2 + 4-Hydroxyphenylacetate -> H2O + Nicotinamide adenine dinucleotide + 3-4-Dihydroxyphenylacetate in the cytosol. 4 hydroxyphenylacetate 3 monooxygenase nadh (EC 1.14.14.9), no gene assigned.
- O2 + 3-4-Dihydroxyphenylacetate -> H+ + 2-Hydroxy-5-carboxymethylmuconate-Semialdehyde in the cytosol. 3 4 dihydroxyphenylacetate 2 3 dioxygenase (EC 1.13.11.15), no gene assigned.
- H2O + Nicotinamide adenine dinucleotide + 2-Hydroxy-5-carboxymethylmuconate-Semialdehyde -> 2 H+ + Nicotinamide adenine dinucleotide - reduced + 5-Carboxymethyl-2-hydroxymuconate in the cytosol. 4 carboxy 2 hydroxymuconate 6 semialdehyde dehydrogenase (EC 1.2.1.60), no gene assigned.
- 5-Carboxymethyl-2-hydroxymuconate -> 5-Carboxy-2-oxohept-3-enedioate in the cytosol. 5 carboxymethyl 2 hydroxymuconate delta isomerase (EC 5.3.3.10), no gene assigned.
- H+ + 5-Carboxy-2-oxohept-3-enedioate -> CO2 + 2-Hydroxyhepta-2-4-dienedioate in the cytosol. 5 carboxy 2 oxohept 3 enedioate decarboxylation, encoded by WP_062350475.1.

Subsystem: 4 hydroxyphenylacetate catabolism